Organism: Drosophila melanogaster
Category: Metabolite Pathway / Metabolic

## Summary
A triglyceride (TG, triacylglycerol, TAG, or triacylglyceride) is an ester derived from glycerol and three fatty acids. Triglycerides are the main constituents of body fat in humans and other animals, as well as vegetable fat (Wikipedia). De novo biosynthesis of triglycerides is also known as the phosphatidic acid pathway. All membrane-localized enzymes are coloured dark green in the image. First, dihydroxyacetone phosphate (or glycerone phosphate) from glycolysis is used by the cytoplasmic enzyme glycerol-3-phosphate dehydrogenase [NAD(+)] to synthesize sn-glycerol 3-phosphate. Second, the mitochondrial outer membrane enzyme glycerol-3-phosphate acyltransferase esterifies an acyl-group to the sn-1 position of sn-glycerol 3-phosphate to form 1-acyl-sn-glycerol 3-phosphate (lysophosphatidic acid or LPA). The next three steps are localized to the endoplasmic reticulum membrane. The enzyme 1-acyl-sn-glycerol-3-phosphate acyltransferase converts LPA into phosphatidic acid (1,2-diacyl-sn-glycerol 3-phosphate) by esterifying an acyl-group to the sn-2 position of the glycerol backbone. Next, phosphatidate phosphatase catalyzes the conversion of phosphatidic acid into diacylglycerol. Last, the enzyme diacylglycerol O-acyltransferase synthesizes triacylglycerol from diacylglycerol and a fatty acyl-CoA.

## Reactions and transport
1. NADH + Dihydroxyacetone phosphate + Hydrogen Ion => NAD + Glycerol 3-phosphate; catalysed by Glycerol-3-phosphate dehydrogenase [NAD(+)], cytoplasmic (Gpdh)
2. Pentadecanoyl-CoA + Glycerol 3-phosphate => Coenzyme A + LPA(15:0/0:0); catalysed by BcDNA.GH07066 (mino)
3. Transport: LPA(15:0/0:0) [Mitochondrial Outer Membrane] => LPA(15:0/0:0) [Endoplasmic Reticulum Membrane]
4. LPA(15:0/0:0) + Palmitoleyl-CoA => Coenzyme A + PA(15:0/16:1(9Z)); catalysed by 1-acyl-sn-glycerol-3-phosphate acyltransferase (Agpat1)
5. Water + PA(15:0/16:1(9Z)) => DG(15:0/16:1(9Z)/0:0) + Phosphate; catalysed by Phosphatidate phosphatase (wun)
6. DG(15:0/16:1(9Z)/0:0) + Stearidonoyl-CoA => Coenzyme A + TG(15:0/16:1(9Z)/18:4(6Z,9Z,12Z,15Z)); catalysed by O-acyltransferase (CG8112)

## Linked pathways
Glycolysis via Dihydroxyacetone phosphate

## Proteins
Putative phosphatidate phosphatase (wun, Q9V576); BcDNA.GH07066 (mino, Q9Y137); O-acyltransferase (CG8112, Q8MYW9); 1-acyl-sn-glycerol-3-phosphate acyltransferase (Agpat1, Q9VYJ4); Glycerol-3-phosphate dehydrogenase [NAD(+)], cytoplasmic (Gpdh, Q9VML0)

## Metabolites
Coenzyme A; DG(15:0/16:1(9Z)/0:0); Dihydroxyacetone phosphate; Glycerol 3-phosphate; Hydrogen Ion; LPA(15:0/0:0); NAD; NADH; PA(15:0/16:1(9Z)); Palmitoleyl-CoA; Pentadecanoyl-CoA; Phosphate; Stearidonoyl-CoA; TG(15:0/16:1(9Z)/18:4(6Z,9Z,12Z,15Z)); Water

## References
PMID 8944226, PMID 21676256, PMID 21985965, PMID 10731132, PMID 12537568, PMID 12537572, PMID 8985246

Pathway: De Novo Triacylglycerol Biosynthesis TG(15:0/16:1(9Z)/18:4(6Z,9Z,12Z,15Z)) (SMP0095902, PW096925)